Cardiolipin Biosynthesis CL(22:5(7Z,10Z,13Z,16Z,19Z)/18:1(11Z)/22:6(4Z,7Z,10Z,13Z,16Z,19Z)/22:5(7Z,10Z,13Z,16Z,19Z)) (SMP0095558, PW096579)

Organism: Rattus norvegicus
Category: Metabolic

Summary:
Cardiolipin (CL) is an important component of the inner mitochondrial membrane where it constitutes about 20% of the total lipid composition. It is essential for the optimal function of numerous enzymes that are involved in mitochondrial energy metabolism (Wikipedia). Cardiolipin biosynthesis occurs mainly in the mitochondria, but there also exists an alternative synthesis route for CDP-diacylglycerol that takes place in the endoplasmic reticulum. This second route may supplement this pathway. All membrane-localized enzymes are coloured dark green in the image. First, dihydroxyacetone phosphate (or glycerone phosphate) from glycolysis is used by the cytosolic enzyme glycerol-3-phosphate dehydrogenase [NAD(+)] to synthesize sn-glycerol 3-phosphate. Second, the mitochondrial outer membrane enzyme glycerol-3-phosphate acyltransferase esterifies an acyl-group to the sn-1 position of sn-glycerol 3-phosphate to form 1-acyl-sn-glycerol 3-phosphate (lysophosphatidic acid or LPA). Third, the enzyme 1-acyl-sn-glycerol-3-phosphate acyltransferase converts LPA into phosphatidic acid (PA or 1,2-diacyl-sn-glycerol 3-phosphate) by esterifying an acyl-group to the sn-2 position of the glycerol backbone. PA is then transferred to the inner mitochondrial membrane to continue cardiolipin synthesis. Fourth, magnesium-dependent phosphatidate cytidylyltransferase catalyzes the conversion of PA into CDP-diacylglycerol. Fifth, CDP-diacylglycerol--glycerol-3-phosphate 3-phosphatidyltransferase synthesizes phosphatidylglycerophosphate (PGP). Sixth, phosphatidylglycerophosphatase and protein-tyrosine phosphatase dephosphorylates PGP to form phosphatidylglycerol (PG). Last, cardiolipin synthase catalyzes the synthesis of cardiolipin by transferring a phosphatidyl group from a second CDP-diacylglycerol to PG. It requires a divalent metal cation cofactor.

Reactions and transport:
1. NADH + Dihydroxyacetone phosphate + Hydrogen Ion => NAD + Glycerol 3-phosphate; enzyme: Glycerol-3-phosphate dehydrogenase [NAD(+)], cytoplasmic (Gpd1l)
2. Clupanodonoyl-CoA + Glycerol 3-phosphate => Coenzyme A + LPA(22:5(7Z,10Z,13Z,16Z,19Z)/0:0); enzyme: Glycerol-3-phosphate acyltransferase 2, mitochondrial (Gpat2)
3. LPA(22:5(7Z,10Z,13Z,16Z,19Z)/0:0) + cis-Vaccenoyl-CoA => Coenzyme A + PA(22:5(7Z,10Z,13Z,16Z,19Z)/18:1(11Z)); enzyme: 1-acylglycerol-3-phosphate O-acyltransferase 1
4. Transport: PA(22:5(7Z,10Z,13Z,16Z,19Z)/18:1(11Z)) [Mitochondrial Outer Membrane] => PA(22:5(7Z,10Z,13Z,16Z,19Z)/18:1(11Z)) [Mitochondrial Inner Membrane]
5. Cytidine triphosphate + PA(22:5(7Z,10Z,13Z,16Z,19Z)/18:1(11Z)) => CDP-DG(22:5(7Z,10Z,13Z,16Z,19Z)/18:1(11Z)) + Pyrophosphate; enzyme: Phosphatidate cytidylyltransferase (Cds2); EC 2.7.7.41
6. CDP-DG(22:5(7Z,10Z,13Z,16Z,19Z)/18:1(11Z)) + Glycerol 3-phosphate => Cytidine monophosphate + PGP(22:5(7Z,10Z,13Z,16Z,19Z)/18:1(11Z)); enzyme: CDP-diacylglycerol--glycerol-3-phosphate 3-phosphatidyltransferase (Pgs1); EC 2.7.8.5
7. PGP(22:5(7Z,10Z,13Z,16Z,19Z)/18:1(11Z)) + Water => PG(22:5(7Z,10Z,13Z,16Z,19Z)/18:1(11Z)) + Phosphate; enzyme: Phosphatidylglycerophosphatase and protein-tyrosine phosphatase 1 (Ptpmt1)
8. PG(22:5(7Z,10Z,13Z,16Z,19Z)/18:1(11Z)) + CDP-DG(22:6(4Z,7Z,10Z,13Z,16Z,19Z)/22:5(7Z,10Z,13Z,16Z,19Z)) => Cytidine monophosphate + CL(22:5(7Z,10Z,13Z,16Z,19Z)/18:1(11Z)/22:6(4Z,7Z,10Z,13Z,16Z,19Z)/22:5(7Z,10Z,13Z,16Z,19Z)); enzyme: Cardiolipin synthase (CMP-forming) (Crls1)

Linked pathways:
Glycolysis via Dihydroxyacetone phosphate

Proteins:
Phosphatidate cytidylyltransferase (Cds2, G3V8W2); Phosphatidylglycerophosphatase and protein-tyrosine phosphatase 1 (Ptpmt1, G3V7B6); CDP-diacylglycerol--glycerol-3-phosphate 3-phosphatidyltransferase (Pgs1, D4A5W8); Cardiolipin synthase (CMP-forming) (Crls1, Q5U2V5); Glycerol-3-phosphate dehydrogenase [NAD(+)] (Gpd1l, D3ZAP9); Glycerol-3-phosphate acyltransferase 2, mitochondrial (Gpat2, D3ZI76); 1-acylglycerol-3-phosphate O-acyltransferase 1

Metabolites:
CDP-DG(22:5(7Z,10Z,13Z,16Z,19Z)/18:1(11Z)); CDP-DG(22:6(4Z,7Z,10Z,13Z,16Z,19Z)/22:5(7Z,10Z,13Z,16Z,19Z)); CL(22:5(7Z,10Z,13Z,16Z,19Z)/18:1(11Z)/22:6(4Z,7Z,10Z,13Z,16Z,19Z)/22:5(7Z,10Z,13Z,16Z,19Z)); Clupanodonoyl-CoA; Coenzyme A; Cytidine monophosphate; Cytidine triphosphate; Dihydroxyacetone phosphate; Glycerol 3-phosphate; Hydrogen Ion; LPA(22:5(7Z,10Z,13Z,16Z,19Z)/0:0); NAD; NADH; PA(22:5(7Z,10Z,13Z,16Z,19Z)/18:1(11Z)); PG(22:5(7Z,10Z,13Z,16Z,19Z)/18:1(11Z)); PGP(22:5(7Z,10Z,13Z,16Z,19Z)/18:1(11Z)); Phosphate; Pyrophosphate; Water; cis-Vaccenoyl-CoA